Terpenoid backbone biosynthesis in Streptococcus pneumoniae GA47760
Subsystem of AGORA2 Streptococcus pneumoniae GA47760, a genome-scale metabolic model of Streptococcus pneumoniae GA47760, version 2.01. It holds 9 reactions and 1 gene.

reaction | equation | compartment | EC | gene rule | PMID
1-deoxy-D-xylulose 5-phosphate synthase | Glyceraldehyde 3-phosphate + proton + Pyruvate -> Carbon dioxide + 1-deoxy-D-xylulose 5-phosphate | cytosol | 4.1.3.37 | - | -
1-deoxy-D-xylulose reductoisomerase | 1-deoxy-D-xylulose 5-phosphate + proton + Nicotinamide adenine dinucleotide phosphate - reduced -> 2-C-methyl-D-erythritol 4-phosphate + Nicotinamide adenine dinucleotide phosphate | cytosol | 1.1.1.267 | - | -
2-C-methyl-D-erythritol 4-phosphate cytidylyltransferase | 2-C-methyl-D-erythritol 4-phosphate + CTP + proton -> 4-(cytidine 5-diphospho)-2-C-methyl-D-erythritol + Diphosphate | cytosol | 2.7.7.60 | CN41_RS08545 | -
4-(cytidine 5-diphospho)-2-C-methyl-D-erythritol kinase | 4-(cytidine 5-diphospho)-2-C-methyl-D-erythritol + ATP -> 2-phospho-4-(cytidine 5-diphospho)-2-C-methyl-D-erythritol + ADP + proton | cytosol | 2.7.1.148 | - | -
2-C-methyl-D-erythritol 2,4-cyclodiphosphate synthase | 2-phospho-4-(cytidine 5-diphospho)-2-C-methyl-D-erythritol -> 2-C-methyl-D-erythritol 2,4-cyclodiphosphate + CMP | cytosol | 4.6.1.12 | - | -
2C-methyl-D-erythritol 2,4 cyclodiphosphate dehydratase | 2-C-methyl-D-erythritol 2,4-cyclodiphosphate + Nicotinamide adenine dinucleotide - reduced -> 1-hydroxy-2-methyl-2-(E)-butenyl 4-diphosphate + Water + Nicotinamide adenine dinucleotide | cytosol | 1.17.7.1 | - | -
1-hydroxy-2-methyl-2-(E)-butenyl 4-diphosphate reductase (dmpp) | 1-hydroxy-2-methyl-2-(E)-butenyl 4-diphosphate + proton + Nicotinamide adenine dinucleotide - reduced -> Dimethylallyl diphosphate + Water + Nicotinamide adenine dinucleotide | cytosol | 1.17.1.2 | - | -
prenyl transferase | Farnesyl diphosphate + 4 Isopentenyl diphosphate -> all-trans-Heptaprenyl diphosphate + 4 Diphosphate | cytosol | 2.5.1.30 | - | -
all-trans-Heptaprenyltransferase | all-trans-Heptaprenyl diphosphate + Isopentenyl diphosphate -> all-trans-Octaprenyl diphosphate + Diphosphate | cytosol | 2.5.1.90 | - | -